A KEGG organism pathway
Organism: Celeribacter ethanolicus (Prokaryotes > Bacteria > Alphaproteobacteria > Celeribacter) (part 3 of 8)
Projected from a reference pathway through KEGG orthologs, so not all of it need apply to this organism.

Reaction sequence 30
Step 1: Pyruvate + Thiamin diphosphate => 2-(alpha-Hydroxyethyl)thiamine diphosphate. Pyruvate + Thiamin diphosphate <=> 2-(alpha-Hydroxyethyl)thiamine diphosphate + CO2 (R00014, EC 1.2.4.1, 2.2.1.6). Catalysed by pyruvate dehydrogenase E1 component subunit alpha: pdhA (CEW89_06305); pyruvate dehydrogenase E1 component subunit beta: CEW89_06310; acetolactate synthase I/II/III large subunit: CEW89_01315; acetolactate synthase I/III small subunit: CEW89_01310.
Step 2: 2-(alpha-Hydroxyethyl)thiamine diphosphate + Enzyme N6-(lipoyl)lysine <=> [Dihydrolipoyllysine-residue acetyltransferase] S-acetyldihydrolipoyllysine + Thiamin diphosphate (R03270, EC 1.2.4.1). Catalysed by pyruvate dehydrogenase E1 component subunit alpha: pdhA; pyruvate dehydrogenase E1 component subunit beta: CEW89_06310.
Step 3: [Dihydrolipoyllysine-residue acetyltransferase] S-acetyldihydrolipoyllysine => Acetyl-CoA + Enzyme N6-(dihydrolipoyl)lysine. Acetyl-CoA + Enzyme N6-(dihydrolipoyl)lysine <=> CoA + [Dihydrolipoyllysine-residue acetyltransferase] S-acetyldihydrolipoyllysine (R02569, EC 2.3.1.12). Catalysed by pyruvate dehydrogenase E2 component (dihydrolipoyllysine-residue acetyltransferase): CEW89_05925, CEW89_06315.
Alternative to steps 1-3: Pyruvate <=> Acetyl-CoA. Pyruvate + CoA + NAD+ <=> Acetyl-CoA + CO2 + NADH + H+ (R00209, EC 1.2.1.104). Catalysed by pyruvate dehydrogenase E1 component subunit alpha: pdhA; pyruvate dehydrogenase E1 component subunit beta: CEW89_06310; dihydrolipoyl dehydrogenase: lpdA, CEW89_08800; pyruvate dehydrogenase E2 component (dihydrolipoyllysine-residue acetyltransferase): CEW89_05925, CEW89_06315. Alternatively: 2 Reduced ferredoxin + Acetyl-CoA + CO2 + 2 H+ <=> 2 Oxidized ferredoxin + Pyruvate + CoA (R01196, EC 1.2.7.1). Catalysed by pyruvate-ferredoxin/flavodoxin oxidoreductase: nifJ (CEW89_00890). Alternatively: Pyruvate + CoA + Oxidized flavodoxin <=> Acetyl-CoA + CO2 + Reduced flavodoxin (R10866, EC 1.2.8.1). Catalysed by pyruvate-ferredoxin/flavodoxin oxidoreductase: nifJ.
Step 4: Enzyme N6-(dihydrolipoyl)lysine <=> Enzyme N6-(lipoyl)lysine. Reaction R07618 (lpdA, CEW89_08800), as in step 6 of reaction sequence 3.

Reaction sequence 31
Step 1: D-Glucose 1-phosphate <=> dTDP-glucose. dTTP + D-Glucose 1-phosphate <=> Diphosphate + dTDP-glucose (R02328, EC 2.7.7.24). Catalysed by glucose-1-phosphate thymidylyltransferase: rfbA (CEW89_12540).
Step 2: dTDP-glucose <=> dTDP-4-oxo-6-deoxy-D-glucose. dTDP-glucose <=> dTDP-4-oxo-6-deoxy-D-glucose + H2O (R06513, EC 4.2.1.46). Catalysed by dTDP-glucose 4,6-dehydratase: rfbB (CEW89_12550).
Step 3: dTDP-4-oxo-6-deoxy-D-glucose <=> dTDP-4-dehydro-beta-L-rhamnose (R06514, EC 5.1.3.13). Catalysed by dTDP-4-dehydrorhamnose 3,5-epimerase: rfbC (CEW89_12555).
Step 4: dTDP-4-dehydro-beta-L-rhamnose <=> dTDP-L-rhamnose. dTDP-L-rhamnose + NADP+ <=> dTDP-4-dehydro-beta-L-rhamnose + NADPH + H+ (R02777, EC 1.1.1.133). Catalysed by dTDP-4-dehydrorhamnose reductase: rfbD (CEW89_12545).

Reaction sequence 32 (genes listed for only part of it)
Step 1: D-Glucose 1-phosphate <=> UDP-glucose. UTP + D-Glucose 1-phosphate <=> Diphosphate + UDP-glucose (R00289, EC 2.7.7.9). Catalysed by UTP--glucose-1-phosphate uridylyltransferase: CEW89_12640.
Step 2: UDP-glucose <=> Amylose. Reaction R00292. No gene is listed for this step.
Step 3: From the substrate of step 1: D-Glucose 1-phosphate <=> ADP-glucose. ATP + D-Glucose 1-phosphate <=> Diphosphate + ADP-glucose (R00948, EC 2.7.7.27). Catalysed by glucose-1-phosphate adenylyltransferase: glgC (CEW89_00620).
Step 4: ADP-glucose <=> Amylose. ADP-glucose + Amylose <=> ADP + Amylose (R02421, EC 2.4.1.21). Catalysed by starch synthase: CEW89_00625.
Step 5: Amylose <=> Starch (R02110, EC 2.4.1.18). Catalysed by 1,4-alpha-glucan branching enzyme: CEW89_00615.

Reaction sequence 33
Step 1: Octanoyl-[acp] <=> [Lipoyl-carrier protein E2]-N6-octanoyl-L-lysine. Octanoyl-[acp] + Lipoyl-carrier protein E2 <=> [Lipoyl-carrier protein E2]-N6-octanoyl-L-lysine + Acyl-carrier protein (R12427, EC 2.3.1.181). Catalysed by lipoyl(octanoyl) transferase: CEW89_00345.
Step 2: [Lipoyl-carrier protein E2]-N6-octanoyl-L-lysine <=> Enzyme N6-(dihydrolipoyl)lysine. [Lipoyl-carrier protein E2]-N6-octanoyl-L-lysine + [Fe-S] cluster scaffold protein carrying a [4Fe-4S]2+ cluster + 2 S-Adenosyl-L-methionine + 2 Reduced [2Fe-2S] ferredoxin + 8 H+ <=> Enzyme N6-(dihydrolipoyl)lysine + [Fe-S] cluster scaffold protein + 2 Hydrogen sulfide + 4 Fe2+ + 2 L-Methionine + 2 5'-Deoxyadenosine + 2 Oxidized [2Fe-2S] ferredoxin (R12423, EC 2.8.1.8). Catalysed by lipoyl synthase: lipA (CEW89_05120).
Step 3: From the substrate of step 1: Octanoyl-[acp] <=> [Glycine cleavage system H]-N6-octanoyl-L-lysine. Octanoyl-[acp] + Glycine cleavage system H <=> [Glycine cleavage system H]-N6-octanoyl-L-lysine + Acyl-carrier protein (R12428, EC 2.3.1.181). Catalysed by lipoyl(octanoyl) transferase: CEW89_00345.
Step 4: [Glycine cleavage system H]-N6-octanoyl-L-lysine <=> Dihydrolipoylprotein. [Glycine cleavage system H]-N6-octanoyl-L-lysine + [Fe-S] cluster scaffold protein carrying a [4Fe-4S]2+ cluster + 2 S-Adenosyl-L-methionine + 2 Reduced [2Fe-2S] ferredoxin + 8 H+ <=> Dihydrolipoylprotein + [Fe-S] cluster scaffold protein + 2 Hydrogen sulfide + 4 Fe2+ + 2 L-Methionine + 2 5'-Deoxyadenosine + 2 Oxidized [2Fe-2S] ferredoxin (R12424, EC 2.8.1.8). Catalysed by lipoyl synthase: lipA.

Reaction sequence 34
Step 1: GMP <=> Guanosine. GMP + H2O <=> Guanosine + Orthophosphate (R01227, EC 3.1.3.5). Catalysed by 5'/3'-nucleotidase: CEW89_07340; 5'-nucleotidase / UDP-sugar diphosphatase: CEW89_18555.
Step 2: Guanosine <=> Guanine. Guanosine + Orthophosphate <=> Guanine + alpha-D-Ribose 1-phosphate (R02147, EC 2.4.2.1). Catalysed by purine-nucleoside phosphorylase: deoD; purine-nucleoside/S-methyl-5'-thioadenosine phosphorylase / adenosine deaminase: CEW89_18095.
Step 3: Guanine <=> Xanthine. Guanine + H2O <=> Xanthine + Ammonia (R01676, EC 3.5.4.3). Catalysed by guanine deaminase: guaD (CEW89_19095).
Step 4: Xanthine <=> Urate. Reaction R02103 (xdhA, xdhB), as in step 7 of reaction sequence 20.

Reaction sequence 35
Step 1: 3-Phospho-D-glycerate <=> 3-Phosphonooxypyruvate. 3-Phospho-D-glycerate + NAD+ <=> 3-Phosphonooxypyruvate + NADH + H+ (R01513, EC 1.1.1.95). Catalysed by D-3-phosphoglycerate dehydrogenase / 2-oxoglutarate reductase: CEW89_13530, CEW89_15555.
Step 2: 3-Phosphonooxypyruvate <=> O-Phospho-L-serine. O-Phospho-L-serine + 2-Oxoglutarate <=> 3-Phosphonooxypyruvate + L-Glutamate (R04173, EC 2.6.1.52). Catalysed by phosphoserine aminotransferase: CEW89_13535.
Step 3: O-Phospho-L-serine <=> L-Serine. O-Phospho-L-serine + H2O <=> L-Serine + Orthophosphate (R00582, EC 3.1.3.3). Catalysed by phosphoserine phosphatase: serB (CEW89_13540).

Reaction sequence 36
Step 1: L-Glutamate <=> L-Glutamyl 5-phosphate. ATP + L-Glutamate <=> ADP + L-Glutamyl 5-phosphate (R00239, EC 2.7.2.11). Catalysed by glutamate 5-kinase: CEW89_01675.
Step 2: L-Glutamyl 5-phosphate <=> L-Glutamate 5-semialdehyde. L-Glutamate 5-semialdehyde + Orthophosphate + NADP+ <=> L-Glutamyl 5-phosphate + NADPH + H+ (R03313, EC 1.2.1.41). Catalysed by glutamate-5-semialdehyde dehydrogenase: CEW89_01680.
Step 3: L-Glutamate 5-semialdehyde <=> (S)-1-Pyrroline-5-carboxylate. L-Glutamate 5-semialdehyde <=> (S)-1-Pyrroline-5-carboxylate + H2O (R03314). Non-enzymatic.
Step 4: (S)-1-Pyrroline-5-carboxylate <=> L-Proline. L-Proline + NADP+ <=> (S)-1-Pyrroline-5-carboxylate + NADPH + H+ (R01251, EC 1.5.1.2). Catalysed by pyrroline-5-carboxylate reductase: CEW89_18120.

Reaction sequence 37
Step 1: Phosphatidylethanolamine <=> Phosphatidyl-N-methylethanolamine. S-Adenosyl-L-methionine + Phosphatidylethanolamine <=> S-Adenosyl-L-homocysteine + Phosphatidyl-N-methylethanolamine (R02056, EC 2.1.1.17). Catalysed by phosphatidylethanolamine/phosphatidyl-N-methylethanolamine N-methyltransferase: CEW89_03165.
Step 2: Phosphatidyl-N-methylethanolamine <=> Phosphatidyl-N-dimethylethanolamine. S-Adenosyl-L-methionine + Phosphatidyl-N-methylethanolamine <=> S-Adenosyl-L-homocysteine + Phosphatidyl-N-dimethylethanolamine (R03424, EC 2.1.1.71). Catalysed by phosphatidylethanolamine/phosphatidyl-N-methylethanolamine N-methyltransferase: CEW89_03165.
Step 3: Phosphatidyl-N-dimethylethanolamine <=> Phosphatidylcholine. S-Adenosyl-L-methionine + Phosphatidyl-N-dimethylethanolamine <=> S-Adenosyl-L-homocysteine + Phosphatidylcholine (R01320, EC 2.1.1.71). Catalysed by phosphatidylethanolamine/phosphatidyl-N-methylethanolamine N-methyltransferase: CEW89_03165.

Reaction sequence 38
Step 1: Carbamoyl phosphate + L-Ornithine <=> L-Citrulline. Carbamoyl phosphate + L-Ornithine <=> Orthophosphate + L-Citrulline (R01398, EC 2.1.3.3). Catalysed by ornithine carbamoyltransferase: argF (CEW89_18290).
Step 2: L-Citrulline + L-Aspartate <=> N-(L-Arginino)succinate. ATP + L-Citrulline + L-Aspartate <=> AMP + Diphosphate + N-(L-Arginino)succinate (R01954, EC 6.3.4.5). Catalysed by argininosuccinate synthase: CEW89_12840.
Step 3: N-(L-Arginino)succinate <=> L-Arginine + Fumarate. N-(L-Arginino)succinate <=> Fumarate + L-Arginine (R01086, EC 4.3.2.1). Catalysed by argininosuccinate lyase: argH (CEW89_10970).

Reaction sequence 39
Step 1: UDP-glucose <=> UDP-glucuronate. UDP-glucose + H2O + 2 NAD+ <=> UDP-glucuronate + 2 NADH + 2 H+ (R00286, EC 1.1.1.22). Catalysed by UDPglucose 6-dehydrogenase: CEW89_17010.
Step 2: UDP-glucuronate <=> UDP-D-xylose. UDP-glucuronate <=> UDP-D-xylose + CO2 (R01384, EC 4.1.1.35). Catalysed by UDP-glucuronate decarboxylase: CEW89_05440, CEW89_16990.
Step 3: UDP-D-xylose <=> UDP-L-arabinose. UDP-L-arabinose <=> UDP-D-xylose (R01473, EC 5.1.3.5). Catalysed by UDP-arabinose 4-epimerase: galE (CEW89_05435).

Reaction sequence 40
Step 1: D-Fructose 6-phosphate <=> D-Mannose 6-phosphate. D-Mannose 6-phosphate <=> D-Fructose 6-phosphate (R00772, EC 5.3.1.8). Catalysed by mannose-1-phosphate guanylyltransferase / mannose-6-phosphate isomerase: CEW89_11490.
Step 2: D-Mannose 6-phosphate <=> D-Mannose 1-phosphate (R01818, EC 5.4.2.8). Catalysed by phosphomannomutase: CEW89_11495.
Step 3: D-Mannose 1-phosphate <=> GDP-mannose. GTP + D-Mannose 1-phosphate <=> Diphosphate + GDP-mannose (R00885, EC 2.7.7.13). Catalysed by mannose-1-phosphate guanylyltransferase / mannose-6-phosphate isomerase: CEW89_11490.

Reaction sequence 41
Step 1: L-Serine <=> O-Acetyl-L-serine. L-Serine + Acetyl-CoA <=> O-Acetyl-L-serine + CoA (R00586, EC 2.3.1.30). Catalysed by serine O-acetyltransferase: cysE (CEW89_06335).
Step 2: O-Acetyl-L-serine + Hydrogen sulfide <=> L-Cysteine. O-Acetyl-L-serine + Hydrogen sulfide <=> L-Cysteine + Acetate (R00897, EC 2.5.1.47). Catalysed by cysteine synthase: CEW89_06050.

Reaction sequence 42
Step 1: L-Arginine <=> L-Ornithine. L-Arginine + H2O <=> L-Ornithine + Urea (R00551, EC 3.5.3.1). Catalysed by arginase: rocF (CEW89_03535).
Step 2: L-Ornithine <=> Putrescine. L-Ornithine <=> Putrescine + CO2 (R00670, EC 4.1.1.17). Catalysed by ornithine decarboxylase: CEW89_08245.

Reaction sequence 43
Step 1: L-Glutamate <=> gamma-L-Glutamyl-L-cysteine. ATP + L-Glutamate + L-Cysteine <=> ADP + Orthophosphate + gamma-L-Glutamyl-L-cysteine (R00894, EC 6.3.2.2). Catalysed by glutamate---cysteine ligase: CEW89_11155.
Step 2: gamma-L-Glutamyl-L-cysteine <=> Glutathione. ATP + gamma-L-Glutamyl-L-cysteine + Glycine <=> ADP + Orthophosphate + Glutathione (R00497, EC 6.3.2.3). Catalysed by glutathione synthase: CEW89_09915.

Reaction sequence 44 (genes listed for only part of it)
Step 1: Nitrate <=> Nitrite. Reaction R00791 or R00794 or R00796 or R00798. No gene is listed for this step.
Step 2: Nitrite <=> Ammonia. Ammonia + 3 NAD+ + 2 H2O <=> Nitrite + 3 NADH + 3 H+ (R00787, EC 1.7.1.4). Catalysed by nitrite reductase [NAD(P)H] small subunit: nirD (CEW89_16430); nitrite reductase [NAD(P)H] large subunit: CEW89_15980, CEW89_16425. Alternatively: Ammonia + 3 NADP+ + 2 H2O <=> Nitrite + 3 NADPH + 3 H+ (R00789, EC 1.7.1.4). Catalysed by nitrite reductase [NAD(P)H] small subunit: nirD; nitrite reductase [NAD(P)H] large subunit: CEW89_15980, CEW89_16425.

Reaction sequence 45
Step 1: Acetyl-CoA <=> Acetyl phosphate. Acetyl-CoA + Orthophosphate <=> CoA + Acetyl phosphate (R00230, EC 2.3.1.8). Catalysed by phosphate acetyltransferase: CEW89_18025.
Step 2: Acetyl phosphate <=> Acetate. ATP + Acetate <=> ADP + Acetyl phosphate (R00315, EC 2.7.2.1). Catalysed by acetate kinase: CEW89_10550.

Reaction sequence 46
Step 1: (S)-Malate <=> Pyruvate + CO2. (S)-Malate + NADP+ <=> Pyruvate + CO2 + NADPH + H+ (R00216, EC 1.1.1.40). Catalysed by malate dehydrogenase (oxaloacetate-decarboxylating)(NADP+): CEW89_12850, CEW89_18440.
Step 2: Pyruvate <=> Phosphoenolpyruvate. ATP + Pyruvate + Orthophosphate <=> AMP + Phosphoenolpyruvate + Diphosphate (R00206, EC 2.7.9.1). Catalysed by pyruvate, orthophosphate dikinase: CEW89_07755.

Reaction sequence 47
Step 1: L-Proline <=> (S)-1-Pyrroline-5-carboxylate. L-Proline + Quinone <=> (S)-1-Pyrroline-5-carboxylate + Hydroquinone (R01253, EC 1.5.5.2). Catalysed by RHH-type transcriptional regulator, proline utilization regulon repressor / proline dehydrogenase / delta 1-pyrroline-5-carboxylate dehydrogenase: CEW89_05450.
Step 2: (S)-1-Pyrroline-5-carboxylate <=> L-Glutamate 5-semialdehyde. L-Glutamate 5-semialdehyde <=> (S)-1-Pyrroline-5-carboxylate + H2O (R03314). Non-enzymatic.
Step 3: L-Glutamate 5-semialdehyde <=> L-Glutamate. L-Glutamate 5-semialdehyde + NADP+ + H2O <=> L-Glutamate + NADPH + H+ (R13148, EC 1.2.1.88). Catalysed by RHH-type transcriptional regulator, proline utilization regulon repressor / proline dehydrogenase / delta 1-pyrroline-5-carboxylate dehydrogenase: CEW89_05450.

Reaction sequence 48
Step 1: GDP-mannose <=> GDP-4-dehydro-6-deoxy-D-mannose. GDP-mannose <=> GDP-4-dehydro-6-deoxy-D-mannose + H2O (R00888, EC 4.2.1.47). Catalysed by GDPmannose 4,6-dehydratase: gmd (CEW89_11510).
Step 2: GDP-4-dehydro-6-deoxy-D-mannose <=> GDP-L-fucose. GDP-L-fucose + NADP+ <=> GDP-4-dehydro-6-deoxy-D-mannose + NADPH + H+ (R05692, EC 1.1.1.271). Catalysed by GDP-L-fucose synthase: CEW89_11500.

Reaction sequence 49
Step 1: UDP-N-acetyl-alpha-D-glucosamine <=> UDP-N-acetyl-D-mannosamine (R00420, EC 5.1.3.14). Catalysed by UDP-N-acetylglucosamine 2-epimerase (non-hydrolysing): CEW89_13435.
Step 2: UDP-N-acetyl-D-mannosamine <=> UDP-N-acetyl-D-mannosaminouronate. UDP-N-acetyl-D-mannosamine + 2 NAD+ + H2O <=> UDP-N-acetyl-D-mannosaminouronate + 2 NADH + 2 H+ (R03317, EC 1.1.1.336). Catalysed by UDP-N-acetyl-D-mannosaminuronic acid dehydrogenase: CEW89_13430.

Reaction sequence 50
Step 1: UDP-glucose <=> UDP-alpha-D-galactose (R00291, EC 5.1.3.2). Catalysed by UDP-glucose 4-epimerase: galE (CEW89_12635).
Step 2: UDP-alpha-D-galactose <=> UDP-alpha-D-galactofuranose (R00505, EC 5.4.99.9). Catalysed by UDP-galactopyranose mutase: CEW89_13370.

Reaction sequence 51
Step 1: Uroporphyrinogen III <=> Precorrin 2. 2 S-Adenosyl-L-methionine + Uroporphyrinogen III <=> 2 S-Adenosyl-L-homocysteine + Precorrin 2 (R03194, EC 2.1.1.107). Catalysed by uroporphyrin-III C-methyltransferase / precorrin-2 dehydrogenase / sirohydrochlorin ferrochelatase: CEW89_04660; uroporphyrin-III C-methyltransferase: cobA (CEW89_03310).
Step 2: Precorrin 2 <=> Sirohydrochlorin. Precorrin 2 + NAD+ <=> Sirohydrochlorin + NADH + H+ (R03947, EC 1.3.1.76). Catalysed by uroporphyrin-III C-methyltransferase / precorrin-2 dehydrogenase / sirohydrochlorin ferrochelatase: CEW89_04660.
Step 3: Sirohydrochlorin <=> Cobalt-sirohydrochlorin. Sirohydrochlorin + Cobalt ion <=> Cobalt-sirohydrochlorin + 2 H+ (R05807, EC 4.99.1.3). Catalysed by sirohydrochlorin cobaltochelatase: CEW89_14690.
Step 4: Cobalt-sirohydrochlorin <=> Cobalt-factor III. Cobalt-sirohydrochlorin + S-Adenosyl-L-methionine <=> Cobalt-factor III + S-Adenosyl-L-homocysteine (R05808, EC 2.1.1.151). Catalysed by precorrin-2/cobalt-factor-2 C20-methyltransferase: cobI (CEW89_14705).
Step 5: Cobalt-factor III <=> Cobalt-precorrin 4. S-Adenosyl-L-methionine + Cobalt-factor III + Reduced acceptor <=> S-Adenosyl-L-homocysteine + Cobalt-precorrin 4 + Acceptor (R11580, EC 2.1.1.272). Catalysed by cobalt-precorrin 5A hydrolase / cobalt-factor III methyltransferase / precorrin-3B C17-methyltransferase: cobJ (CEW89_14710).
Step 6: Cobalt-precorrin 4 <=> Cobalt-precorrin 5A. Cobalt-precorrin 4 + S-Adenosyl-L-methionine <=> Cobalt-precorrin 5A + S-Adenosyl-L-homocysteine (R05810, EC 2.1.1.271). Catalysed by precorrin-4/cobalt-precorrin-4 C11-methyltransferase: cobM (CEW89_14715).
Step 7: Cobalt-precorrin 5A <=> Cobalt-precorrin 5B. Cobalt-precorrin 5A + H2O <=> Cobalt-precorrin 5B + Acetaldehyde (R07772, EC 3.7.1.12). Catalysed by cobalt-precorrin 5A hydrolase / cobalt-factor III methyltransferase / precorrin-3B C17-methyltransferase: cobJ.
Step 8: Cobalt-precorrin 5B <=> Cobalt-precorrin 6. Cobalt-precorrin 5B + S-Adenosyl-L-methionine <=> Cobalt-precorrin 6 + S-Adenosyl-L-homocysteine (R07773, EC 2.1.1.195). Catalysed by cobalt-precorrin-5B (C1)-methyltransferase: CEW89_03315.
Step 9: Cobalt-precorrin 6 <=> Cobalt-dihydro-precorrin 6. Cobalt-precorrin 6 + NADH + H+ <=> Cobalt-dihydro-precorrin 6 + NAD+ (R05812, EC 1.3.1.106). Catalysed by precorrin-6A/cobalt-precorrin-6A reductase: CEW89_03320.
Step 10: Cobalt-dihydro-precorrin 6 <=> Cobalt-precorrin 7. Cobalt-dihydro-precorrin 6 + S-Adenosyl-L-methionine <=> Cobalt-precorrin 7 + S-Adenosyl-L-homocysteine + CO2 (R07774, EC 2.1.1.196). Catalysed by precorrin-6B C5,15-methyltransferase / cobalt-precorrin-6B C5,C15-methyltransferase: CEW89_14700.
Step 11: Cobalt-precorrin 7 <=> Cobalt-precorrin 8. Cobalt-precorrin 7 + S-Adenosyl-L-methionine <=> Cobalt-precorrin 8 + S-Adenosyl-L-homocysteine (R07775, EC 2.1.1.289). Catalysed by precorrin-6B C5,15-methyltransferase / cobalt-precorrin-6B C5,C15-methyltransferase: CEW89_14700.
Step 12: Cobalt-precorrin 8 <=> Cobyrinate (R05814, EC 5.4.99.60). Catalysed by precorrin-8X/cobalt-precorrin-8 methylmutase: CEW89_14695.
Step 13: Cobyrinate <=> Cob(II)yrinate a,c diamide. Cobyrinate + 2 L-Glutamine + 2 ATP + 2 H2O <=> Cob(II)yrinate a,c diamide + 2 L-Glutamate + 2 ADP + 2 Orthophosphate (R05815, EC 6.3.5.11). Catalysed by cobyrinic acid a,c-diamide synthase: CEW89_03305.

Reaction sequence 52 (genes listed for only part of it)
Step 1: CO2 + D-Ribulose 1,5-bisphosphate <=> 3-Phospho-D-glycerate. Reaction R00024. No gene is listed for this step.
Step 2: 3-Phospho-D-glycerate <=> 3-Phospho-D-glyceroyl phosphate. Reaction R01512 (pgk), as in step 7 of reaction sequence 8.
Step 3: 3-Phospho-D-glyceroyl phosphate <=> D-Glyceraldehyde 3-phosphate. Reaction R01061 (gap), as in step 6 of reaction sequence 8.
Step 4: D-Glyceraldehyde 3-phosphate <=> Glycerone phosphate. Reaction R01015 (CEW89_01540), as in step 5 of reaction sequence 8.
Step 5: D-Glyceraldehyde 3-phosphate + Glycerone phosphate <=> D-Fructose 1,6-bisphosphate. Reaction R01068 (CEW89_06290), as in step 4 of reaction sequence 8.
Step 6: D-Fructose 1,6-bisphosphate <=> D-Fructose 6-phosphate. Reaction R00762 (glpX), as in step 8 of reaction sequence 12.
Step 7: D-Fructose 6-phosphate + D-Glyceraldehyde 3-phosphate <=> D-Erythrose 4-phosphate + D-Xylulose 5-phosphate. Reaction R01067 (tkt), as in step 8 of reaction sequence 5.
Step 8: D-Erythrose 4-phosphate + Glycerone phosphate <=> Sedoheptulose 1,7-bisphosphate. Sedoheptulose 1,7-bisphosphate <=> Glycerone phosphate + D-Erythrose 4-phosphate (R01829, EC 4.1.2.13). Catalysed by fructose-bisphosphate aldolase, class I: CEW89_06290.
Step 9: From the product of step 7: D-Erythrose 4-phosphate + D-Fructose 6-phosphate <=> Sedoheptulose 7-phosphate + D-Glyceraldehyde 3-phosphate. Reaction R08575 (fsa), as in step 7 of reaction sequence 5.
Step 10: From the product of step 8: Sedoheptulose 1,7-bisphosphate <=> Sedoheptulose 7-phosphate. Sedoheptulose 1,7-bisphosphate + H2O <=> Sedoheptulose 7-phosphate + Orthophosphate (R01845, EC 3.1.3.11, 3.1.3.37). Catalysed by fructose-1,6-bisphosphatase II / sedoheptulose-1,7-bisphosphatase: glpX.
Step 11: Sedoheptulose 7-phosphate + D-Glyceraldehyde 3-phosphate <=> D-Ribose 5-phosphate + D-Xylulose 5-phosphate. Reaction R01641 (tkt), as in step 6 of reaction sequence 5.
Step 12: D-Ribose 5-phosphate <=> D-Ribulose 5-phosphate. Reaction R01056 (CEW89_07915, rpiB), as in step 5 of reaction sequence 5.
Step 13: From the product of step 11: D-Xylulose 5-phosphate <=> D-Ribulose 5-phosphate. Reaction R01529 (CEW89_16320), as in step 4 of reaction sequence 5.
Step 14: D-Ribulose 5-phosphate <=> D-Ribulose 1,5-bisphosphate. Reaction R01523. No gene is listed for this step.

Reaction sequence 53 (genes listed for only part of it)
Step 1: GTP <=> Formamidopyrimidine nucleoside triphosphate. GTP + H2O <=> Formamidopyrimidine nucleoside triphosphate (R00428, EC 3.5.4.16). Catalysed by GTP cyclohydrolase IB: CEW89_07790.
Step 2: Formamidopyrimidine nucleoside triphosphate <=> 2,5-Diaminopyrimidine nucleoside triphosphate. Formamidopyrimidine nucleoside triphosphate + H2O <=> 2,5-Diaminopyrimidine nucleoside triphosphate + Formate (R05046, EC 3.5.4.16). Catalysed by GTP cyclohydrolase IB: CEW89_07790.
Step 3: 2,5-Diaminopyrimidine nucleoside triphosphate <=> 2,5-Diamino-6-(5'-triphosphoryl-3',4'-trihydroxy-2'-oxopentyl)-amino-4-oxopyrimidine (R05048, EC 3.5.4.16). Catalysed by GTP cyclohydrolase IB: CEW89_07790.
Step 4: 2,5-Diamino-6-(5'-triphosphoryl-3',4'-trihydroxy-2'-oxopentyl)-amino-4-oxopyrimidine <=> 7,8-Dihydroneopterin 3'-triphosphate. 7,8-Dihydroneopterin 3'-triphosphate + H2O <=> 2,5-Diamino-6-(5'-triphosphoryl-3',4'-trihydroxy-2'-oxopentyl)-amino-4-oxopyrimidine (R04639, EC 3.5.4.16). Catalysed by GTP cyclohydrolase IB: CEW89_07790.
Step 5: 7,8-Dihydroneopterin 3'-triphosphate <=> Dihydroneopterin phosphate. Reaction R04638. No gene is listed for this step.
Step 6: Dihydroneopterin phosphate <=> 7,8-Dihydroneopterin. Reaction R04621. No gene is listed for this step.
Step 7: 7,8-Dihydroneopterin <=> 6-(Hydroxymethyl)-7,8-dihydropterin. 7,8-Dihydroneopterin <=> Glycolaldehyde + 6-(Hydroxymethyl)-7,8-dihydropterin (R03504, EC 4.1.2.25). Catalysed by 7,8-dihydroneopterin aldolase/epimerase/oxygenase: CEW89_07745, folB (CEW89_15835).
Step 8: 6-(Hydroxymethyl)-7,8-dihydropterin <=> 6-Hydroxymethyl-7,8-dihydropterin diphosphate. ATP + 6-(Hydroxymethyl)-7,8-dihydropterin <=> AMP + 6-Hydroxymethyl-7,8-dihydropterin diphosphate (R03503, EC 2.7.6.3). Catalysed by 2-amino-4-hydroxy-6-hydroxymethyldihydropteridine diphosphokinase: folK (CEW89_14785).
Step 9: From the product of step 7: 6-(Hydroxymethyl)-7,8-dihydropterin <=> Dihydropteroate. 6-(Hydroxymethyl)-7,8-dihydropterin + 4-Aminobenzoate <=> Dihydropteroate + H2O (R03066, EC 2.5.1.15). Catalysed by dihydropteroate synthase: folP (CEW89_07740).
Step 10: From the product of step 8: 6-Hydroxymethyl-7,8-dihydropterin diphosphate <=> Dihydropteroate. 6-Hydroxymethyl-7,8-dihydropterin diphosphate + 4-Aminobenzoate <=> Diphosphate + Dihydropteroate (R03067, EC 2.5.1.15). Catalysed by dihydropteroate synthase: folP.
Step 11: Dihydropteroate <=> Dihydrofolate. ATP + Dihydropteroate + L-Glutamate <=> ADP + Orthophosphate + Dihydrofolate (R02237, EC 6.3.2.12, 6.3.2.17). Catalysed by dihydrofolate synthase / folylpolyglutamate synthase: CEW89_14380.
Step 12: Dihydrofolate <=> Tetrahydrofolate. Tetrahydrofolate + NAD+ <=> Dihydrofolate + NADH + H+ (R00936, EC 1.5.1.3). Catalysed by dihydrofolate reductase: CEW89_08125. Alternatively: Tetrahydrofolate + NADP+ <=> Dihydrofolate + NADPH + H+ (R00939, EC 1.5.1.3). Catalysed by dihydrofolate reductase: CEW89_08125.

Reaction sequence 54 (genes listed for only part of it)
Step 1: 5-Phospho-alpha-D-ribose 1-diphosphate <=> 1-(5-Phospho-D-ribosyl)-ATP. 1-(5-Phospho-D-ribosyl)-ATP + Diphosphate <=> ATP + 5-Phospho-alpha-D-ribose 1-diphosphate (R01071, EC 2.4.2.17). Catalysed by ATP phosphoribosyltransferase: CEW89_09735.
Step 2: 1-(5-Phospho-D-ribosyl)-ATP <=> Phosphoribosyl-AMP. 1-(5-Phospho-D-ribosyl)-ATP + H2O <=> Phosphoribosyl-AMP + Diphosphate (R04035, EC 3.6.1.31). Catalysed by phosphoribosyl-ATP pyrophosphohydrolase: CEW89_19735.
Step 3: Phosphoribosyl-AMP <=> 5-(5-Phospho-D-ribosylaminoformimino)-1-(5-phosphoribosyl)-imidazole-4-carboxamide. Phosphoribosyl-AMP + H2O <=> 5-(5-Phospho-D-ribosylaminoformimino)-1-(5-phosphoribosyl)-imidazole-4-carboxamide (R04037, EC 3.5.4.19). Catalysed by phosphoribosyl-AMP cyclohydrolase: CEW89_03770.
Step 4: 5-(5-Phospho-D-ribosylaminoformimino)-1-(5-phosphoribosyl)-imidazole-4-carboxamide <=> N-(5'-Phospho-D-1'-ribulosylformimino)-5-amino-1-(5''-phospho-D-ribosyl)-4-imidazolecarboxamide (R04640, EC 5.3.1.16). Catalysed by phosphoribosylformimino-5-aminoimidazole carboxamide ribotide isomerase: hisA (CEW89_19760).
Step 5: N-(5'-Phospho-D-1'-ribulosylformimino)-5-amino-1-(5''-phospho-D-ribosyl)-4-imidazolecarboxamide <=> D-erythro-1-(Imidazol-4-yl)glycerol 3-phosphate. N-(5'-Phospho-D-1'-ribulosylformimino)-5-amino-1-(5''-phospho-D-ribosyl)-4-imidazolecarboxamide + L-Glutamine <=> D-erythro-1-(Imidazol-4-yl)glycerol 3-phosphate + 1-(5'-Phosphoribosyl)-5-amino-4-imidazolecarboxamide + L-Glutamate (R04558, EC 4.3.2.10). Catalysed by imidazole glycerol-phosphate synthase subunit HisF: CEW89_19740; imidazole glycerol-phosphate synthase subunit HisH: hisH (CEW89_19770).
Step 6: D-erythro-1-(Imidazol-4-yl)glycerol 3-phosphate <=> 3-(Imidazol-4-yl)-2-oxopropyl phosphate. D-erythro-1-(Imidazol-4-yl)glycerol 3-phosphate <=> 3-(Imidazol-4-yl)-2-oxopropyl phosphate + H2O (R03457, EC 4.2.1.19). Catalysed by imidazoleglycerol-phosphate dehydratase: CEW89_19775.
Step 7: 3-(Imidazol-4-yl)-2-oxopropyl phosphate <=> L-Histidinol phosphate. L-Histidinol phosphate + 2-Oxoglutarate <=> 3-(Imidazol-4-yl)-2-oxopropyl phosphate + L-Glutamate (R03243, EC 2.6.1.9). Catalysed by histidinol-phosphate aminotransferase: CEW89_08270, CEW89_09315.
Step 8: L-Histidinol phosphate <=> L-Histidinol. Reaction R03013. No gene is listed for this step.
Step 9: L-Histidinol <=> L-Histidinal. L-Histidinol + NAD+ <=> L-Histidinal + NADH + H+ (R03012, EC 1.1.1.23). Catalysed by histidinol dehydrogenase: hisD (CEW89_17995).
Step 10: L-Histidinal <=> L-Histidine. L-Histidinal + H2O + NAD+ <=> L-Histidine + NADH + H+ (R01163, EC 1.1.1.23). Catalysed by histidinol dehydrogenase: hisD.

Reaction sequence 55 (genes listed for only part of it)
Step 1: UDP-N-acetyl-alpha-D-glucosamine <=> UDP-3-O-(3-hydroxytetradecanoyl)-N-acetylglucosamine. (3R)-3-Hydroxytetradecanoyl-[acyl-carrier protein] + UDP-N-acetyl-alpha-D-glucosamine <=> Acyl-carrier protein + UDP-3-O-(3-hydroxytetradecanoyl)-N-acetylglucosamine (R04567, EC 2.3.1.129). Catalysed by UDP-N-acetylglucosamine acyltransferase: CEW89_03835.
Step 2: UDP-3-O-(3-hydroxytetradecanoyl)-N-acetylglucosamine <=> UDP-3-O-(3-hydroxytetradecanoyl)-D-glucosamine. UDP-3-O-(3-hydroxytetradecanoyl)-N-acetylglucosamine + H2O <=> UDP-3-O-(3-hydroxytetradecanoyl)-D-glucosamine + Acetate (R04587, EC 3.5.1.108). Catalysed by UDP-3-O-[3-hydroxymyristoyl] N-acetylglucosamine deacetylase: CEW89_00145.
Step 3: UDP-3-O-(3-hydroxytetradecanoyl)-D-glucosamine <=> UDP-2,3-bis(3-hydroxytetradecanoyl)glucosamine. UDP-3-O-(3-hydroxytetradecanoyl)-D-glucosamine + (3R)-3-Hydroxytetradecanoyl-[acyl-carrier protein] <=> UDP-2,3-bis(3-hydroxytetradecanoyl)glucosamine + Acyl-carrier protein (R04550, EC 2.3.1.191). Catalysed by UDP-3-O-[3-hydroxymyristoyl] glucosamine N-acyltransferase: lpxD (CEW89_04005).
Step 4: UDP-2,3-bis(3-hydroxytetradecanoyl)glucosamine <=> Lipid X. UDP-2,3-bis(3-hydroxytetradecanoyl)glucosamine + H2O <=> UMP + Lipid X (R04549, EC 3.6.1.54). Catalysed by UDP-2,3-diacylglucosamine hydrolase: CEW89_03830.
Step 5: UDP-2,3-bis(3-hydroxytetradecanoyl)glucosamine + Lipid X <=> Lipid A disaccharide. UDP-2,3-bis(3-hydroxytetradecanoyl)glucosamine + Lipid X <=> UDP + Lipid A disaccharide (R04606, EC 2.4.1.182). Catalysed by lipid-A-disaccharide synthase: lpxB (CEW89_03825).
Step 6: Lipid A disaccharide <=> 2,3,2'3'-Tetrakis(3-hydroxytetradecanoyl)-D-glucosaminyl-1,6-beta-D-glucosamine 1,4'-bisphosphate. ATP + Lipid A disaccharide <=> ADP + 2,3,2'3'-Tetrakis(3-hydroxytetradecanoyl)-D-glucosaminyl-1,6-beta-D-glucosamine 1,4'-bisphosphate (R04657, EC 2.7.1.130). Catalysed by tetraacyldisaccharide 4'-kinase: CEW89_11995.
Step 7: 2,3,2'3'-Tetrakis(3-hydroxytetradecanoyl)-D-glucosaminyl-1,6-beta-D-glucosamine 1,4'-bisphosphate <=> 3-Deoxy-D-manno-octulosonyl-lipid IV(A). 2,3,2'3'-Tetrakis(3-hydroxytetradecanoyl)-D-glucosaminyl-1,6-beta-D-glucosamine 1,4'-bisphosphate + CMP-3-deoxy-D-manno-octulosonate <=> 3-Deoxy-D-manno-octulosonyl-lipid IV(A) + CMP (R04658, EC 2.4.99.12). Catalysed by 3-deoxy-D-manno-octulosonic-acid transferase: CEW89_11990, CEW89_17795.
Step 8: 3-Deoxy-D-manno-octulosonyl-lipid IV(A) <=> KDO2-lipid IVA. 3-Deoxy-D-manno-octulosonyl-lipid IV(A) + CMP-3-deoxy-D-manno-octulosonate <=> KDO2-lipid IVA + CMP (R05074, EC 2.4.99.13). Catalysed by 3-deoxy-D-manno-octulosonic-acid transferase: CEW89_11990, CEW89_17795.
Step 9: KDO2-lipid IVA <=> Lauroyl-KDO2-lipid IV(A). Dodecanoyl-[acyl-carrier protein] + KDO2-lipid IVA <=> Lauroyl-KDO2-lipid IV(A) + Acyl-carrier protein (R05146, EC 2.3.1.241). Catalysed by Kdo2-lipid IVA lauroyltransferase/acyltransferase: CEW89_06635.
Step 10: Lauroyl-KDO2-lipid IV(A) <=> KDO2-lipid A. Reaction R05075. No gene is listed for this step.

Reaction sequence 56 (genes listed for only part of it)
Step 1: Uroporphyrinogen III <=> Precorrin 2. Reaction R03194 (CEW89_04660, cobA), as in step 1 of reaction sequence 51.
Step 2: Precorrin 2 <=> Precorrin 3A. S-Adenosyl-L-methionine + Precorrin 2 <=> S-Adenosyl-L-homocysteine + Precorrin 3A + H+ (R03948, EC 2.1.1.130). Catalysed by precorrin-2/cobalt-factor-2 C20-methyltransferase: cobI.
Step 3: Precorrin 3A <=> Precorrin 3B. Reaction R05217. No gene is listed for this step.
Step 4: Precorrin 3B <=> Precorrin 4. S-Adenosyl-L-methionine + Precorrin 3B <=> S-Adenosyl-L-homocysteine + Precorrin 4 (R05180, EC 2.1.1.131). Catalysed by cobalt-precorrin 5A hydrolase / cobalt-factor III methyltransferase / precorrin-3B C17-methyltransferase: cobJ.
Step 5: Precorrin 4 <=> Precorrin 5. S-Adenosyl-L-methionine + Precorrin 4 <=> S-Adenosyl-L-homocysteine + Precorrin 5 (R05181, EC 2.1.1.133). Catalysed by precorrin-4/cobalt-precorrin-4 C11-methyltransferase: cobM.
Step 6: Precorrin 5 <=> Precorrin 6X. Reaction R05219. No gene is listed for this step.
Step 7: Precorrin 6X <=> Precorrin 6Y. Precorrin 6Y + NADP+ <=> Precorrin 6X + NADPH + H+ (R05150, EC 1.3.1.54). Catalysed by precorrin-6A/cobalt-precorrin-6A reductase: CEW89_03320.
Step 8: Precorrin 6Y <=> Precorrin 8X. 2 S-Adenosyl-L-methionine + Precorrin 6Y <=> 2 S-Adenosyl-L-homocysteine + Precorrin 8X + CO2 (R05149, EC 2.1.1.132). Catalysed by precorrin-6B C5,15-methyltransferase / cobalt-precorrin-6B C5,C15-methyltransferase: CEW89_14700.

The pathway described above: Metabolic pathways - Celeribacter ethanolicus
KEGG pathway ceh01100
